Miscellaneous in an organism or community that the file does not name
Subsystem of pviv (Chenmengpin/computational-biology), a genome-scale metabolic model of an organism or community that the file does not name. It holds 10 reactions and 5 genes.

reaction | equation | compartment | EC | gene rule | PMID
adenylate cyclase | ATP => cAMP + Diphosphate | cytosol | 4.6.1.1 | PVX_086205 or PVX_093610 | -
Allantoate amidinohydrolase, reversible | Allantoate + H2O <=> (-)-Ureidoglycolate + Urea | cytosol | 3.5.3.4 | PVX_118465 | -
Cadaverine oxidase | 1,5-Diaminopentane + O2 => 5-Aminopentanoate + H+ + Ammonium | cytosol | - | - | -
5-aminopentanoate:2-oxoglutarate aminotransferase | 5-Aminopentanoate + 2-Oxoglutarate <=> L-Glutamate + 5-Oxopentanoate | cytosol | 2.6.1.48 | - | -
biomass | 0.00463 N-(hexadecanoyl)-sphing-4-enine-1-phosphocholine [Golgi apparatus] + 1.4e-05 Triacylglycerol(18:0/18:1(9Z)/16:0)or1-palmitoyl-2-stearoyl-3-oleoyl-glycerol [cytosol] + 0.010863 phosphatidylcholine(plasmodium,C16:0,C18:0) [cytosol] + 0.010863 phosphatidylcholine(plasmodium,C16:0,C20:4) [cytosol] + 0.006549 phosphatidylethanolamine(plasmodium,C20:4,C20:4) [cytosol] + 0.0032 N-(octadecanoyl)-sphing-4-enine-1-phosphocholine [Golgi apparatus] + 0.003171 N-(tetracosanoyl)-sphing-4-enine-1-phosphocholine [Golgi apparatus] + 4e-05 1-hexadecanoyl-2,3-dioctadecanoyl-sn-glycerol [cytosol] + 1.4e-05 1,2-dioctadecanoyl-3-(9Z-octadecenoyl)-sn-glycerol [cytosol] + 3.2e-05 1-(9Z-octadecenoyl)-2,3-di-(9Z,12Z-octadecadienoyl)-sn-glycerol [cytosol] + 0.0001 pentaglutamylfolate(THF) [cytosol] + 0.209 L-Alanine [cytosol] + 0.194 L-Arginine [cytosol] + 0.287 L-Asparagine [cytosol] + 0.217 L-Aspartate [cytosol] + 32.369 ATP [cytosol] + 0.0001 CoenzymeA [cytosol] + 0.071 CTP [cytosol] + 0.073 L-Cysteine [cytosol] + 0.015 dATP [cytosol] + 0.011 dCTP [cytosol] + 0.011 dGTP [cytosol] + 0.015 dTTP [cytosol] + 0.0001 Flavinadeninedinucleotideoxidized [cytosol] + 0.0001 GDP-L-fucose [cytosol] + 0.0001 GDP-D-mannose [cytosol] + 0.13 L-Glutamine [cytosol] + 0.306 L-Glutamate [cytosol] + 0.262 Glycine [cytosol] + 0.0001 Reducedglutathione [cytosol] + 0.085 GTP [cytosol] + 32.369 H2O [cytosol] + 0.108 L-Histidine [cytosol] + 0.222 L-Isoleucine [cytosol] + 0.326 L-Leucine [cytosol] + 0.358 L-Lysine [cytosol] + 0.08 L-Methionine [cytosol] + 0.0001 Nicotinamideadeninedinucleotide [cytosol] + 0.0001 Nicotinamideadeninedinucleotidephosphate [cytosol] + 0.000572 phosphatidylinositol(plasmodium,C16:0,C16:0) [cytosol] + 0.000572 phosphatidylinositol(plasmodium,C16:0,C18:0) [cytosol] + 0.000572 phosphatidylinositol(plasmodium,C16:0,C18:1) [cytosol] + 0.000772 phosphatidylinositol(plasmodium,C18:0,C18:0) [cytosol] + 0.000772 phosphatidylinositol(plasmodium,C18:0,C18:1) [cytosol] + 0.001741 phosphatidylinositol(plasmodium,C18:1,C18:1) [cytosol] + 0.010863 phosphatidylcholine(plasmodium,C16:0,C16:0) [cytosol] + 0.010863 phosphatidylcholine(plasmodium,C16:0,C18:1) [cytosol] + 0.010863 phosphatidylcholine(plasmodium,C16:0,C18:2) [cytosol] + 0.017954 phosphatidylcholine(plasmodium,C18:1,C18:1) [cytosol] + 0.017954 phosphatidylcholine(plasmodium,C18:1,C18:2) [cytosol] + 0.015775 phosphatidylcholine(plasmodium,C18:2,C18:2) [cytosol] + 0.006724 phosphatidylethanolamine(plasmodium,C16:0,C16:0) [cytosol] + 0.006724 phosphatidylethanolamine(plasmodium,C16:0,C18:1) [cytosol] + 0.006724 phosphatidylethanolamine(plasmodium,C16:0,C18:2) [cytosol] + 0.007206 phosphatidylethanolamine(plasmodium,C18:1,C18:1) [cytosol] + 0.007206 phosphatidylethanolamine(plasmodium,C18:1,C18:2) [cytosol] + 0.008869 phosphatidylethanolamine(plasmodium,C18:2,C18:2) [cytosol] + 0.169 L-Phenylalanine [cytosol] + 0.0001 Protoheme [cytosol] + 0.143 L-Proline [cytosol] + 0.001543 phosphatidylserine(plasmodium,C18:0,C18:1) [cytosol] + 0.001543 phosphatidylserine(plasmodium,C18:0,C20:4) [cytosol] + 0.001231 phosphatidylserine(plasmodium,C18:1,C18:1) [cytosol] + 0.001231 phosphatidylserine(plasmodium,C18:1,C20:4) [cytosol] + 0.001451 phosphatidylserine(plasmodium,C20:4,C20:4) [cytosol] + 0.044 Putrescine [cytosol] + 0.0001 Pyridoxal5-phosphate [cytosol] + 0.32 L-Serine [cytosol] + 0.027 Spermidine [cytosol] + 0.0001 Thiaminediphosphate [cytosol] + 0.171 L-Threonine [cytosol] + 0.025 L-Tryptophan [cytosol] + 0.159 L-Tyrosine [cytosol] + 0.072 UTP [cytosol] + 0.208 L-Valine [cytosol] + 0.01 cardiolipin(plasmodium) [mitochondrion] + 0.0001 lipoate(proteinbound) [mitochondrion] + 0.0001 Ubiquinol-8 [mitochondrion] + 0.133 mannosyl,phosphoethanolaminyl,trimannosyl-glucosaminyl-acylphosphatidylinositol(plasmodium,C18:0,C18:1,C16:0) [endoplasmic reticulum] => 32.369 ADP [cytosol] + 32.369 H+ [cytosol] + 32.369 Phosphate [cytosol] | several | - | - | -
methylglyoxal synthase | Dihydroxyacetonephosphate => Methylglyoxal + Phosphate | cytosol | 4.2.3.3 | - | -
methyglyoxylate synthase 2 (from g3p) | Glyceraldehyde3-phosphate => Methylglyoxal + Phosphate | cytosol | - | - | -
methyglyoxylate synthase 2 (from g3p, apicoplast) | Glyceraldehyde3-phosphate => Methylglyoxal + Phosphate | chloroplast | - | - | -
methylglyoxal synthase (apicoplast) | Dihydroxyacetonephosphate => Methylglyoxal + Phosphate | chloroplast | - | - | -
N-Methyltyramine methyltransferase (apicoplast) | S-Adenosyl-L-methionine + N-Methyltyramine => S-Adenosyl-L-homocysteine + H+ + Hordenine | chloroplast | - | PVX_085660 or PVX_101390 | -